Cardiolipin Biosynthesis CL(i-12:0/14:0/a-15:0/20:0) (SMP0675884)

Organism: Rattus norvegicus
Category: Metabolite Pathway / Metabolic
Propagated by homology from SMP0231073

Summary:
Cardiolipin (CL) is an important component of the inner mitochondrial membrane where it constitutes about 20% of the total lipid composition. It is essential for the optimal function of numerous enzymes that are involved in mitochondrial energy metabolism (Wikipedia). Cardiolipin biosynthesis occurs mainly in the mitochondria, but there also exists an alternative synthesis route for CDP-diacylglycerol that takes place in the endoplasmic reticulum. This second route may supplement this pathway. All membrane-localized enzymes are coloured dark green in the image. First, dihydroxyacetone phosphate (or glycerone phosphate) from glycolysis is used by the cytosolic enzyme glycerol-3-phosphate dehydrogenase [NAD(+)] to synthesize sn-glycerol 3-phosphate. Second, the mitochondrial outer membrane enzyme glycerol-3-phosphate acyltransferase esterifies an acyl-group to the sn-1 position of sn-glycerol 3-phosphate to form 1-acyl-sn-glycerol 3-phosphate (lysophosphatidic acid or LPA). Third, the enzyme 1-acyl-sn-glycerol-3-phosphate acyltransferase converts LPA into phosphatidic acid (PA or 1,2-diacyl-sn-glycerol 3-phosphate) by esterifying an acyl-group to the sn-2 position of the glycerol backbone. PA is then transferred to the inner mitochondrial membrane to continue cardiolipin synthesis. Fourth, magnesium-dependent phosphatidate cytidylyltransferase catalyzes the conversion of PA into CDP-diacylglycerol. Fifth, CDP-diacylglycerol--glycerol-3-phosphate 3-phosphatidyltransferase synthesizes phosphatidylglycerophosphate (PGP). Sixth, phosphatidylglycerophosphatase and protein-tyrosine phosphatase dephosphorylates PGP to form phosphatidylglycerol (PG). Last, cardiolipin synthase catalyzes the synthesis of cardiolipin by transferring a phosphatidyl group from a second CDP-diacylglycerol to PG. It requires a divalent metal cation cofactor.

References:
PMID 15057822, PMID 22673903, PMID 15489334, PMID 15632090